A KEGG organism pathway
Organism: Anaplasma phagocytophilum Dog2 (Prokaryotes > Bacteria > Alphaproteobacteria > Anaplasma)
Genes are placed on KEGG's reference pathway by orthology. The organism may not use every step.

Reactions
  4-Phospho-L-aspartate => L-Aspartate 4-semialdehyde. L-Aspartate 4-semialdehyde + Orthophosphate + NADP+ <=> 4-Phospho-L-aspartate + NADPH + H+ (R02291, EC 1.2.1.11). Catalysed by aspartate-semialdehyde dehydrogenase: YYY_06315.
  N-Succinyl-2-L-amino-6-oxoheptanedioate <=> N-Succinyl-LL-2,6-diaminoheptanedioate. N-Succinyl-LL-2,6-diaminoheptanedioate + 2-Oxoglutarate <=> N-Succinyl-2-L-amino-6-oxoheptanedioate + L-Glutamate (R04475, EC 2.6.1.17). Catalysed by acetylornithine/N-succinyldiaminopimelate aminotransferase: argD (YYY_04355).

Name of this pathway: Lysine biosynthesis - Anaplasma phagocytophilum Dog2
KEGG pathway apd00300
Class: Metabolism > Amino acid metabolism
